One subsystem of AGORA2 Escherichia coli P0305260 9, a genome-scale metabolic model of Escherichia coli P0305260 9, version 2.01: 20 reactions and 11 genes.

reaction | equation | compartment | EC | gene rule | PMID
adenosylcobinamide-phosphate synthase | adenosyl-cobyric acid + 1-Aminopropan-2-ol + ATP → Adenosyl cobinamide + ADP + H+ + phosphate | cytosol | 6.3.1.10 | 1116083.3.1299.peg | -
Adenosyl cobinamide kinase | Adenosyl cobinamide + ATP → Adenosyl cobinamide phosphate + ADP + H+ | cytosol | 2.7.1.156 | ECP03052609_RS10955 | -
Adenosyl cobinamide phosphate guanyltransferase | Adenosyl cobinamide phosphate + GTP + H+ → Adenosine-GDP-cobinamide + Diphosphate | cytosol | 2.7.1.156 | 1116083.3.2110_35.peg | -
Adenosylcobalamin 5-phosphate synthase | Adenosine-GDP-cobinamide + N1-(alpha-D-ribosyl)-5,6-dimethylbenzimidazole → Adenosylcobalamin + GMP + H+ | cytosol | 3.1.3.73 | 1116083.3.2109_37.peg | -
cob(I)alamin adenosyltransferase | ATP + Cob(I)alamin + H+ ⇌ Adenosylcobalamin + triphosphate(5-) | cytosol | 2.5.1.17 | - | -
Cobinamide adenyltransferase | ATP + Cobinamide + H+ ⇌ Adenosyl cobinamide + triphosphate(5-) | cytosol | 2.5.1.17 | ECP03052609_RS07525 | -
Adenosyl cobinamide kinase (GTP) | Adenosyl cobinamide + GTP → Adenosyl cobinamide phosphate + GDP + H+ | cytosol | 2.7.1.156 | ECP03052609_RS10955 | -
adenosylcobinamide-phosphate synthase | adenosyl-cobyric acid + D-1-Aminopropan-2-ol O-phosphate + ATP → Adenosyl cobinamide phosphate + ADP + H+ + phosphate | cytosol | 6.3.1.10 | 1116083.3.1299.peg | -
precorrin-4 C11-methyltransferase | S-Adenosyl-L-methionine + cobalt-precorrin 4 → S-Adenosyl-L-homocysteine + cobalt-precorrin 5 + H+ | cytosol | 2.1.1.133 | - | -
S adenosyl L methionine precorrin 1 C methyltransferase | S-Adenosyl-L-methionine + Precorrin 1 ⇌ S-Adenosyl-L-homocysteine + dihydrosirohydrochlorin | cytosol | - | ECP03052609_RS18065 | -
S adenosyl L methionine uroporphyrinogen III C methyltransferase | S-Adenosyl-L-methionine + Uroporphyrinogen III ⇌ S-Adenosyl-L-homocysteine + H+ + Precorrin 1 | cytosol | - | ECP03052609_RS18065 | -
sirohydrochlorin dehydrogenase (NAD) | dihydrosirohydrochlorin + NAD+ → H+ + NADH + sirohydrochlorin | cytosol | 1.3.1.76, 2.1.1.107 | 1116083.3.3537_1.peg or 1116083.3.3537_1.peg | -
sirohydrochlorin ferrochelatase | Fe2+ + sirohydrochlorin → 3 H+ + Siroheme | cytosol | 2.1.1.107, 1.3.1.76, 4.99.1.4 | ECP03052609_RS18065 | -
precorrin-5 C1-methyltransferase | S-Adenosyl-L-methionine + cobalt-precorrin 5 + H2O → Acetaldehyde + S-Adenosyl-L-homocysteine + cobalt-precorrin 6 + H+ | cytosol | 2.1.1.- | - | -
Oxygen Independent coproporphyrinogen-III oxidase | 2 S-Adenosyl-L-methionine + Coproporphyrinogen III → 2 CO2 + 2 5-Deoxyadenosine + 2 L-methionine + Protoporphyrinogen IX | cytosol | 1.3.99.22 | ECP03052609_RS20900 | -
protoporphyrinogen oxidase (anaerobic) | 3 Fumarate + Protoporphyrinogen IX → Protoporphyrin + 3 Succinate | cytosol | 1.3.3.4 | ECP03052609_RS20785 | -
cob(II)yrinic acid a,c-diamide reductase | 2 Cob(II)yrinate a,c diamide + NADH → 2 Cob(I)yrinate a,c diamide + H+ + NAD+ | cytosol | 1.16.8.1 | - | -
cob(I)yrinic acid a,c-diamide adenosyltransferase | ATP + Cob(I)yrinate a,c diamide + H+ → Adenosyl cobyrinate diamide + triphosphate(5-) | cytosol | 2.5.1.17 | 1116083.3.1450_29.peg | -
L threonine kinase | ATP + L-threonine → ADP + H+ + L-Threonine O-3-phosphate | cytosol | 2.7.1.177 | - | -
alpha-ribazole 5-phosphate phosphatase | N1-(5-Phospho-alpha-D-ribosyl)-5,6-dimethylbenzimidazole + H2O → phosphate + N1-(alpha-D-ribosyl)-5,6-dimethylbenzimidazole | cytosol | 3.1.3.- | ECP03052609_RS03330 | -

Genes: 1116083.3.2110_35.peg, 1116083.3.1299.peg, ECP03052609_RS10955, 1116083.3.2109_37.peg, ECP03052609_RS07525, ECP03052609_RS20900, 1116083.3.1450_29.peg, ECP03052609_RS18065, ECP03052609_RS20785, ECP03052609_RS03330, 1116083.3.3537_1.peg

Subsystem: Vitamin B12 metabolism